One subsystem of Path2Models BMID000000142603, a genome-scale metabolic model of Cyanobium gracile (strain ATCC 27147 / PCC 6307): 24 reactions and 10 genes.
The model assigns no subsystems; reactions are grouped by the KEGG pathway of their KEGG reaction, so a group may be only a fragment of its pathway. Arrows are two-way because the pipeline did not curate directions.

1. R03898, EC 4.2.1.35
   H2O + citraconate(2-) <-> D-erythro-3-methylmalate(2-)  (intracellular)
   Genes: Cyagr_2069 or Cyagr_2070
   KEGG R03898

2. (2R,3S)-3-methylmalate:NAD+ oxidoreductase, EC 1.1.1.85, 1.1.1.n5
   NADH(2-) + CO(2) + 2-oxobutanoate <-> D-erythro-3-methylmalate(2-) + NAD(+)  (intracellular)
   Genes: Cyagr_0732
   KEGG R00994

3. 3-Isopropylmalate:NAD+ oxidoreductase, EC 1.1.1.85
   H(+) + NADH(2-) + (2S)-2-isopropyl-3-oxosuccinate(2-) <-> NAD(+) + (2R,3S)-3-isopropylmalate(2-)  (intracellular)
   Genes: Cyagr_0732
   KEGG R04426

4. 3-Isopropylmalate hydro-lyase, EC 4.2.1.33
   (2R,3S)-3-isopropylmalate(2-) <-> 2-isopropylmaleate(2-) + H2O  (intracellular)
   Genes: Cyagr_2069 or Cyagr_2070
   KEGG R04001

5. 2-Isopropylmalate hydro-lyase, EC 4.2.1.33
   (2S)-2-isopropylmalate(2-) <-> 2-isopropylmaleate(2-) + H2O  (intracellular)
   Genes: Cyagr_2069 or Cyagr_2070
   KEGG R03968

6. L-leucine:NAD+ oxidoreductase (deaminating), EC 1.4.1.9
   H(+) + NADH(2-) + NH4(+) + 4-methyl-2-oxopentanoate <-> L-leucine zwitterion + H2O + NAD(+)  (intracellular)
   Genes: Cyagr_0566
   KEGG R01088

7. L-Leucine:2-oxoglutarate aminotransferase, EC 2.6.1.42, 2.6.1.6, 2.6.1.67
   4-methyl-2-oxopentanoate + L-glutamate <-> L-leucine zwitterion + 2-oxoglutarate  (intracellular)
   Genes: Cyagr_0566
   KEGG R01090

8. L-Valine:2-oxoglutarate aminotransferase, EC 2.6.1.42, 2.6.1.6
   3-methyl-2-oxobutanoate + L-glutamate <-> L-valine zwitterion + 2-oxoglutarate  (intracellular)
   Genes: Cyagr_0566
   KEGG R01214

9. L-Isoleucine:2-oxoglutarate aminotransferase, EC 2.6.1.42, 2.6.1.67
   2-oxoglutarate + L-isoleucine zwitterion <-> (S)-3-methyl-2-oxovalerate + L-glutamate  (intracellular)
   Genes: Cyagr_0566
   KEGG R02199

10. (R)-2,3-Dihydroxy-3-methylpentanoate hydro-lyase, EC 4.2.1.9
   H2O + (S)-3-methyl-2-oxovalerate <-> (2R,3R)-2,3-dihydroxy-3-methylpentanoate  (intracellular)
   Genes: Cyagr_0526
   KEGG R05070

11. (R)-2,3-Dihydroxy-3-methylpentanoate:NADP+ oxidoreductase (isomerizing), EC 1.1.1.86
   H(+) + (R)-3-hydroxy-3-methyl-2-oxopentanoate + NADPH <-> (2R,3R)-2,3-dihydroxy-3-methylpentanoate + NADP(+)  (intracellular)
   Genes: Cyagr_1359
   KEGG R05068

12. (R)-2,3-Dihydroxy-3-methylbutanoate:NADP+ oxidoreductase (isomerizing), EC 1.1.1.86
   H(+) + 3-hydroxy-3-methyl-2-oxobutanoate + NADPH <-> NADP(+) + 2,3-dihydroxy-3-methylbutanoate  (intracellular)
   Genes: Cyagr_1359
   KEGG R04440

13. 2,3-Dihydroxy-3-methylbutanoate hydro-lyase, EC 4.2.1.9
   2,3-dihydroxy-3-methylbutanoate <-> H2O + 3-methyl-2-oxobutanoate  (intracellular)
   Genes: Cyagr_0526
   KEGG R01209, R04441

14. acetyl-CoA:3-methyl-2-oxobutanoate C-acetyltransferase (thioester-hydrolysing, carboxymethyl-forming), EC 2.3.3.13, 4.1.3.12
   H2O + acetyl-CoA(4-) + 3-methyl-2-oxobutanoate <-> H(+) + CoA + (2S)-2-isopropylmalate(2-)  (intracellular)
   Genes: Cyagr_0326
   KEGG R01213

15. L-Valine:pyruvate aminotransferase, EC 2.6.1.66
   3-methyl-2-oxobutanoate + L-alanine zwitterion <-> L-valine zwitterion + pyruvate  (intracellular)
   Genes: Cyagr_0566
   KEGG R01215

16. pyruvate:2-oxobutanoate acetaldehydetransferase (decarboxylating), EC 2.2.1.6, 4.1.3.18
   H(+) + 2-oxobutanoate + pyruvate <-> (S)-2-hydroxy-2-ethyl-3-oxobutanoate + CO(2)  (intracellular)
   Genes: Cyagr_0049 or Cyagr_1167
   KEGG R08648

17. (S)-2-Aceto-2-hydroxybutanoate:NADP+ oxidoreductase (isomerizing), EC 1.1.1.86, 5.4.99.3
   (S)-2-hydroxy-2-ethyl-3-oxobutanoate <-> (R)-3-hydroxy-3-methyl-2-oxopentanoate  (intracellular)
   Genes: Cyagr_1359
   KEGG R05069

18. pyruvate:pyruvate acetaldehydetransferase (decarboxylating), EC 2.2.1.6, 4.1.3.18
   H(+) + 2 pyruvate <-> CO(2) + 2-acetyllactate  (intracellular)
   Genes: Cyagr_0049 or Cyagr_1167
   KEGG R00006, R00226

19. 2-Acetolactate methylmutase, EC 1.1.1.86, 5.4.99.3
   3-hydroxy-3-methyl-2-oxobutanoate <-> 2-acetyllactate  (intracellular)
   Genes: Cyagr_1359
   KEGG R03052, R05071

20. R01652, EC 1.1.1.85
   H(+) + (2S)-2-isopropyl-3-oxosuccinate(2-) <-> CO(2) + 4-methyl-2-oxopentanoate  (intracellular)
   Genes: Cyagr_0732
   KEGG R01652

21. L-Valine:NAD+ oxidoreductase(deaminating), EC 1.4.1.23, 1.4.1.9
   H(+) + NADH(2-) + NH4(+) + 3-methyl-2-oxobutanoate <-> L-valine zwitterion + H2O + NAD(+)  (intracellular)
   Genes: Cyagr_0566
   KEGG R01434

22. L-Isoleucine:NAD+ oxidoreductase(deaminating), EC 1.4.1.9
   H2O + L-isoleucine zwitterion + NAD(+) <-> H(+) + NADH(2-) + NH4(+) + (S)-3-methyl-2-oxovalerate  (intracellular)
   Genes: Cyagr_0566
   KEGG R02196

23. L-threonine ammonia-lyase (2-oxobutanoate-forming), EC 4.3.1.19
   NH4(+) + 2-oxobutanoate <-> L-threonine zwitterion  (intracellular)
   Genes: Cyagr_0626
   KEGG R00996

24. (R)-2-Methylmalate hydro-lyase, EC 4.2.1.35
   H2O + citraconate(2-) <-> D-citramalate(2-)  (intracellular)
   Genes: Cyagr_2069 or Cyagr_2070
   KEGG R03896

Subsystem: Valine, leucine and isoleucine biosynthesis